Generated from BioCyc Pathway/Genome Database (bernardnguyen/RetSynth): reductive TCA cycle II
Organism: an organism or community that the file does not name
4 reactions and 6 genes.

reaction | equation | compartment | EC | gene rule | PMID
RXN-8457: 2-oxoglutarate carboxylase | ATP + 2-oxoglutarate + CO2 + H2O => oxalosuccinate + ADP + phosphate + 2 H+ | CCO-CYTOSOL | 6.4.1.7 | G-9744 and G-9745 | -
R23-RXN | oxalosuccinate + NADH + H+ => D-threo-isocitrate + NAD+ | CCO-CYTOSOL | 1.1.1.- | G-9206 | -
CITRATE--COA-LIGASE-RXN: Citrate:CoA ligase (ADP-forming) | citrate + CoA + ATP => (3S)-citryl-CoA + ADP + phosphate | CCO-CYTOSOL | 6.2.1.18 | G-9737 and G-9738 | -
RXN-7929: (3S)-Citryl-CoA oxaloacetate-lyase | (3S)-citryl-CoA <=> oxaloacetate + acetyl-CoA | CCO-CYTOSOL | 4.1.3.34 | G-9736 | -